Oxidative Phosphorylation in an organism or community that the file does not name
Subsystem of SRR9219860.asm1 (Gibbons-Lab/2021_microbiome_course_data), a genome-scale metabolic model of an organism or community that the file does not name. It holds 60 reactions and 128 genes.
The model file names no subsystems; reactions are grouped by the subsystem or pathway that their identifiers have in BiGG, VMH, KEGG or MetaCyc, so a group may be only a fragment of its pathway.

reaction | equation | compartment | EC | gene rule | PMID
ATPS4rpp: ATP synthase (four protons for one ATP) (periplasm) | ADP [cytosol] + 4 H+ [periplasm] + Phosphate [cytosol] <-> ATP [cytosol] + H2O [cytosol] + 3 H+ [cytosol] | several | 3.6.3.14 | (k141_148_18 and k141_148_19 and k141_148_20 and k141_148_21 and k141_148_22 and k141_148_23 and k141_148_24 and k141_148_25) or (k141_148_17 and k141_148_18 and k141_148_19 and k141_148_20 and k141_148_21 and k141_148_22 and k141_148_23 and k141_148_24 and k141_148_25) | -
CA2abc: Calcium transport via ABC system | ATP [cytosol] + Calcium [extracellular space] + H2O [cytosol] -> ADP [cytosol] + Calcium [cytosol] + H+ [cytosol] + Phosphate [cytosol] | several | 3.6.3.8 | k141_1825_12 | -
CYO1b | 2 Ferrocytochrome c C42H53FeN8O6S2 + 0.5 O2 -> 2 Ferricytochrome c C42H52FeN8O6S2 + H2O | cytosol | - | k141_1655_2 and k141_2386_115 | -
CYTBD: Cytochrome oxidase bd (ubiquinol-8: 2 protons) | 2 H+ [cytosol] + 0.5 O2 [cytosol] + Ubiquinol-8 [cytosol] -> H2O [cytosol] + 2 H+ [extracellular space] + Ubiquinone-8 [cytosol] | several | - | k141_1592_140 or (k141_1592_140 and k141_932_22) or (k141_1592_139 and k141_1592_140 and k141_2386_114 and k141_2386_115 and k141_2386_116 and k141_2386_117 and k141_2386_118) or (k141_1848_1 and k141_1950_2 and k141_2386_114 and k141_2386_115 and k141_2386_116 and k141_2386_117 and k141_2386_118) | -
CYTBDpp: Cytochrome oxidase bd (ubiquinol-8: 2 protons) (periplasm) | 2 H+ [cytosol] + 0.5 O2 [cytosol] + Ubiquinol-8 [cytosol] -> H2O [cytosol] + 2 H+ [periplasm] + Ubiquinone-8 [cytosol] | several | - | (k141_1592_139 and k141_1592_140) or (k141_1848_1 and k141_1950_2) or (k141_263_37 and k141_263_38) or (k141_1592_139 and k141_1592_140 and k141_1592_141) | -
CYTBO3_4pp: Cytochrome oxidase bo3 (ubiquinol-8: 4 protons) (periplasm) | 4 H+ [cytosol] + 0.5 O2 [cytosol] + Ubiquinol-8 [cytosol] -> H2O [cytosol] + 4 H+ [periplasm] + Ubiquinone-8 [cytosol] | several | - | (k141_1655_1 and k141_1655_2 and k141_2386_114 and k141_2386_115) or (k141_2386_114 and k141_2386_115 and k141_2386_116 and k141_2386_117) | -
CYTCAA3pp: Cytochrome c oxidase aa3  2 protons1 electron    periplasm | 2 Ferrocytochrome c C42H53FeN8O6S2 [cytosol] + 2 H+ [cytosol] + 0.5 O2 [cytosol] -> 2 Ferricytochrome c C42H52FeN8O6S2 [cytosol] + H2O [cytosol] + 2 H+ [periplasm] | several | - | k141_2386_115 and k141_2386_116 | -
FDH4pp: Formate dehydrogenase (quinone-8) (periplasm) | Formate [periplasm] + 2 H+ [cytosol] + Ubiquinone-8 [cytosol] -> CO2 [periplasm] + H+ [periplasm] + Ubiquinol-8 [cytosol] | several | - | (k141_229_25 and k141_229_26) or (k141_1276_20 and k141_1276_21 and k141_1276_22) or (k141_1276_22 and k141_229_25 and k141_229_26) or (k141_229_25 and k141_229_26 and k141_229_27) | -
FDH4pp_1: Formate dehydrogenase (quinone-8) (periplasm) | Formate [periplasm] + 2 H+ [cytosol] + Ubiquinone-8 [cytosol] -> CO2 [cytosol] + H+ [periplasm] + Ubiquinol-8 [cytosol] | several | 1.2.2.1 | (k141_1276_20 and k141_1276_21 and k141_1276_22) or (k141_229_25 and k141_229_26 and k141_229_27) | -
G3PD5: Glycerol-3-phosphate dehydrogenase (ubiquinone-8) | Glycerol 3-phosphate + Ubiquinone-8 -> Dihydroxyacetone phosphate + Ubiquinol-8 | cytosol | - | k141_1271_113 or (k141_2146_6 and k141_2146_7) or (k141_2146_6 and k141_2146_7 and k141_2146_8) | -
GLCDpp: Glucose dehydrogenase (ubiquinone-8 as acceptor) (periplasm) | D-Glucose [periplasm] + H2O [periplasm] + Ubiquinone-8 [cytosol] -> D-Gluconate [periplasm] + H+ [periplasm] + Ubiquinol-8 [cytosol] | several | - | k141_1825_299 or k141_373_50 | -
HYD1pp: Hydrogenase (ubiquinone-8: 2 protons) (periplasm) | Hydrogen [cytosol] + 2 H+ [cytosol] + Ubiquinone-8 [cytosol] -> 2 H+ [periplasm] + Ubiquinol-8 [cytosol] | several | - | (k141_1056_386 and k141_1056_389) or (k141_263_43 and k141_263_44) or (k141_263_42 and k141_263_43 and k141_263_44) or (k141_1056_386 and k141_1056_387 and k141_1056_388 and k141_1056_389) or (k141_1056_62 and k141_1056_63 and k141_1056_64 and k141_1056_65 and k141_1056_66 and k141_1056_67) or (k141_1056_62 and k141_1056_63 and k141_1056_65 and k141_1056_66 and k141_1056_67 and k141_2208_221) | -
LDH_D2: D-lactate dehydrogenase | D-Lactate + Ubiquinone-8 -> Pyruvate + Ubiquinol-8 | cytosol | - | k141_2146_117 or (k141_1056_362 and k141_1056_363 and k141_1056_364) | -
POX: Pyruvate oxidase | H2O + Pyruvate + Ubiquinone-8 -> Acetate + CO2 + Ubiquinol-8 | cytosol | - | k141_373_12 | -
L_LACD2: L-Lactate dehydrogenase (ubiquinone) | L-Lactate + Ubiquinone-8 -> Pyruvate + Ubiquinol-8 | cytosol | 1.1.2.3 | k141_713_80 or (k141_2028_43 and k141_2028_44 and k141_2028_45) | -
NADH16pp: NADH dehydrogenase (ubiquinone-8 & 3 protons) (periplasm) | 4 H+ [cytosol] + NADH [cytosol] + Ubiquinone-8 [cytosol] -> 3 H+ [periplasm] + NAD+ [cytosol] + Ubiquinol-8 [cytosol] | several | 1.6.5.3 | (k141_2208_26 and k141_2208_27 and k141_2208_28 and k141_2208_29 and k141_2208_30 and k141_2208_31 and k141_2208_33 and k141_2208_34 and k141_2208_35 and k141_2208_36 and k141_2208_37) or (k141_2208_25 and k141_2208_26 and k141_2208_27 and k141_2208_28 and k141_2208_29 and k141_2208_30 and k141_2208_31 and k141_2208_32 and k141_2208_33 and k141_2208_34 and k141_2208_35 and k141_2208_36 and k141_2208_37) | -
NADH5: NADH dehydrogenase (ubiquinone-8 ) | H+ + NADH + Ubiquinone-8 -> NAD+ + Ubiquinol-8 | cytosol | - | k141_148_42 or k141_1589_83 or k141_1825_225 or k141_2208_25 or k141_263_20 or (k141_2208_25 and k141_2208_26 and k141_2208_27 and k141_2208_28 and k141_2208_29 and k141_2208_30 and k141_2208_31 and k141_2208_32 and k141_2208_33 and k141_2208_34 and k141_2208_35 and k141_2208_36 and k141_2208_37) or (k141_1589_83 and k141_2208_25 and k141_2208_26 and k141_2208_27 and k141_2208_28 and k141_2208_29 and k141_2208_30 and k141_2208_31 and k141_2208_32 and k141_2208_33 and k141_2208_34 and k141_2208_35 and k141_2208_36 and k141_2208_37) | -
NADPHQR2: NADPH Quinone Reductase (Ubiquinone-8) | H+ + NADPH + Ubiquinone-8 -> NADP+ + Ubiquinol-8 | cytosol | - | k141_1056_412 or k141_244_45 | -
NADTRHD: NAD transhydrogenase | NAD+ + NADPH -> NADH + NADP+ | cytosol | 1.6.1.1, 1.6.1.2, 1.6.1.3 | k141_229_96 or k141_624_366 or (k141_624_366 and k141_624_367) | -
NO3R1: Nitrate reductase (Ubiquinol-8) | 2 H+ [cytosol] + Nitrate [cytosol] + Ubiquinol-8 [cytosol] -> H2O [cytosol] + 2 H+ [extracellular space] + Nitrite [cytosol] + Ubiquinone-8 [cytosol] | several | - | k141_360_62 or (k141_1276_29 and k141_1276_30 and k141_1276_32) | -
NTRIR2x: Nitrite Reductase (NADH) | 5 H+ + 3 NADH + Nitrite -> 2 H2O + 3 NAD+ + Ammonium | cytosol | 1.7.1.15, 1.7.1.4 | k141_1271_168 or (k141_1271_167 and k141_1271_168) | -
NO3R1pp: Nitrate reductase (Ubiquinol-8) (periplasm) | 2 H+ [cytosol] + Nitrate [cytosol] + Ubiquinol-8 [cytosol] -> H2O [cytosol] + 2 H+ [periplasm] + Nitrite [cytosol] + Ubiquinone-8 [cytosol] | several | - | (k141_1276_29 and k141_1276_30 and k141_1276_31 and k141_1276_32) or (k141_360_62 and k141_360_63 and k141_360_64 and k141_360_65) | -
PPK: Polyphosphate kinase | ATP + Phosphate -> ADP + Diphosphate | cytosol | - | k141_2208_235 | -
PPK2: Polyphosphate kinase | ATP + Diphosphate -> ADP + Inorganic triphosphate | cytosol | - | k141_2208_235 | -
QMO2: Quinol monooxygenase (Ubiquinol-8) | 2 O2 + Ubiquinol-8 -> 2 H+ + 2 Superoxide anion + Ubiquinone-8 | cytosol | - | k141_1056_413 | -
SUCD4: Succinate dehyrdogenase | FADH2 + Ubiquinone-8 -> FAD + Ubiquinol-8 | cytosol | - | k141_1825_221 or (k141_1592_119 and k141_1592_120 and k141_1592_121 and k141_711_2) | -
SUCDi: Succinate dehydrogenase (irreversible) | Ubiquinone-8 + Succinate -> Fumarate + Ubiquinol-8 | cytosol | - | (k141_1592_121 and k141_1592_122) or (k141_1592_119 and k141_1592_121 and k141_711_2) or (k141_1592_119 and k141_1592_120 and k141_1592_121 and k141_1592_122) | -
TETDHpp3: Tetrathionate Dehydrogenase ubiquinone 8  periplasm | Ubiquinol-8 [cytosol] + Tetrathionate [periplasm] -> 2 H+ [periplasm] + Ubiquinone-8 [cytosol] + 2 Thiosulfate [periplasm] | several | - | k141_2230_4 and k141_244_67 | -
TSULDHpp1: Thiosulfate Dehydrogenase menaquinone 8  periplasm | 2 H+ [periplasm] + Menaquinol 8 [cytosol] + Thiosulfate [periplasm] -> Hydrogen sulfide [periplasm] + 2 H+ [cytosol] + Menaquinone 8 [cytosol] + Sulfite [periplasm] | several | - | k141_1185_2 and k141_624_298 and k141_624_299 | -
FDH5pp: Formate Dehydrogenase (menaquinone-8) (periplasm) | Formate [periplasm] + 2 H+ [cytosol] + Menaquinone 8 [cytosol] -> CO2 [periplasm] + H+ [periplasm] + Menaquinol 8 [cytosol] | several | - | (k141_229_25 and k141_229_26) or (k141_1276_20 and k141_1276_21 and k141_1276_22) or (k141_1276_22 and k141_229_25 and k141_229_26) or (k141_229_25 and k141_229_26 and k141_229_27) | -
CYTBD2pp: Cytochrome oxidase bd (menaquinol-8: 2 protons) (periplasm) | 2 H+ [cytosol] + Menaquinol 8 [cytosol] + 0.5 O2 [cytosol] -> H2O [cytosol] + 2 H+ [periplasm] + Menaquinone 8 [cytosol] | several | - | (k141_1592_139 and k141_1592_140) or (k141_263_37 and k141_263_38) or (k141_1592_139 and k141_1592_140 and k141_932_21 and k141_932_22) | -
FDH5pp_1: Formate Dehydrogenase (menaquinone-8) (periplasm) | Formate [periplasm] + 2 H+ [cytosol] + Menaquinone 8 [cytosol] -> CO2 [cytosol] + H+ [periplasm] + Menaquinol 8 [cytosol] | several | 1.2.2.1 | (k141_1276_20 and k141_1276_21 and k141_1276_22) or (k141_229_25 and k141_229_26 and k141_229_27) | -
DMSOR1pp: Dimethyl sulfoxide reductase (Menaquinol 8) (periplasm) | Dimethyl sulfoxide [periplasm] + Menaquinol 8 [cytosol] -> Dimethyl sulfide [periplasm] + H2O [periplasm] + Menaquinone 8 [cytosol] | several | - | k141_624_95 or k141_932_30 or (k141_624_94 and k141_624_95) or (k141_2389_1 and k141_932_29 and k141_932_30) or (k141_932_29 and k141_932_30 and k141_932_31) or (k141_624_379 and k141_624_381 and k141_624_382 and k141_932_30) | -
G3PD6: Glycerol-3-phosphate dehydrogenase (menaquinone-8) | Glycerol 3-phosphate + Menaquinone 8 -> Dihydroxyacetone phosphate + Menaquinol 8 | cytosol | - | k141_1271_113 or (k141_2146_6 and k141_2146_7) or (k141_2146_6 and k141_2146_7 and k141_2146_8) | -
NO3R2: Nitrate reductase (Menaquinol-8) | 2 H+ [cytosol] + Menaquinol 8 [cytosol] + Nitrate [cytosol] -> H2O [cytosol] + 2 H+ [extracellular space] + Menaquinone 8 [cytosol] + Nitrite [cytosol] | several | - | k141_1276_29 and k141_1276_30 and k141_1276_32 and k141_360_62 | -
HYD2pp: Hydrogenase (menaquinone8: 2 protons) (periplasm) | Hydrogen [cytosol] + 2 H+ [cytosol] + Menaquinone 8 [cytosol] -> 2 H+ [periplasm] + Menaquinol 8 [cytosol] | several | - | (k141_1056_386 and k141_1056_389) or (k141_263_43 and k141_263_44) or (k141_263_42 and k141_263_43 and k141_263_44) or (k141_1056_386 and k141_1056_387 and k141_1056_388 and k141_1056_389) | -
NO3R2pp: Nitrate reductase (Menaquinol-8) (periplasm) | 2 H+ [cytosol] + Menaquinol 8 [cytosol] + Nitrate [cytosol] -> H2O [cytosol] + 2 H+ [periplasm] + Menaquinone 8 [cytosol] + Nitrite [cytosol] | several | - | (k141_360_62 and k141_360_63) or (k141_360_62 and k141_360_63 and k141_360_65) or (k141_1276_29 and k141_1276_30 and k141_1276_31 and k141_1276_32) or (k141_360_62 and k141_360_63 and k141_360_64 and k141_360_65) | -
L_LACD3: L-Lactate dehydrogenase (menaquinone) | L-Lactate + Menaquinone 8 -> Menaquinol 8 + Pyruvate | cytosol | 1.1.2.3 | k141_713_80 or (k141_2028_43 and k141_2028_44 and k141_2028_45) | -
QMO3: Quinol monooxygenase (menaquinol 8) | Menaquinol 8 + 2 O2 -> 2 H+ + Menaquinone 8 + 2 Superoxide anion | cytosol | - | k141_1056_413 | -
NADH10: NADH dehydrogenase (menaquinone-8 & 0 protons) | H+ + Menaquinone 8 + NADH -> Menaquinol 8 + NAD+ | cytosol | - | k141_148_42 or k141_1589_83 or k141_1825_225 or k141_263_20 or (k141_1056_62 and k141_2208_25 and k141_2208_26 and k141_2208_27 and k141_2208_28 and k141_2208_29 and k141_2208_32 and k141_2208_33 and k141_2208_35 and k141_2208_36 and k141_578_2) or (k141_2208_25 and k141_2208_26 and k141_2208_27 and k141_2208_28 and k141_2208_29 and k141_2208_30 and k141_2208_31 and k141_2208_32 and k141_2208_33 and k141_2208_34 and k141_2208_35 and k141_2208_36 and k141_2208_37) or (k141_1589_83 and k141_2208_25 and k141_2208_26 and k141_2208_27 and k141_2208_28 and k141_2208_29 and k141_2208_30 and k141_2208_31 and k141_2208_32 and k141_2208_33 and k141_2208_34 and k141_2208_35 and k141_2208_36 and k141_2208_37) | -
TETDHpp1: Tetrathionate Dehydrogenase menaquinone 8  periplasm | Menaquinol 8 [cytosol] + Tetrathionate [periplasm] -> 2 H+ [periplasm] + Menaquinone 8 [cytosol] + 2 Thiosulfate [periplasm] | several | - | k141_2230_4 and k141_244_67 | -
NADH17pp: NADH dehydrogenase (menaquinone-8 & 3 protons) (periplasm) | 4 H+ [cytosol] + Menaquinone 8 [cytosol] + NADH [cytosol] -> 3 H+ [periplasm] + Menaquinol 8 [cytosol] + NAD+ [cytosol] | several | 1.6.5.3 | (k141_2208_26 and k141_2208_27 and k141_2208_28 and k141_2208_29 and k141_2208_30 and k141_2208_31 and k141_2208_33 and k141_2208_34 and k141_2208_35 and k141_2208_36 and k141_2208_37) or (k141_2208_25 and k141_2208_26 and k141_2208_27 and k141_2208_28 and k141_2208_29 and k141_2208_30 and k141_2208_31 and k141_2208_32 and k141_2208_33 and k141_2208_34 and k141_2208_35 and k141_2208_36 and k141_2208_37) | -
TMAOR1pp: Trimethylamine N-oxide reductase (menaquinol 8) (periplasm) | H+ [periplasm] + Menaquinol 8 [cytosol] + Trimethylamine N-oxide [periplasm] -> H2O [periplasm] + Menaquinone 8 [cytosol] + Trimethylamine [periplasm] | several | - | k141_624_95 or (k141_263_27 and k141_263_28) or (k141_624_94 and k141_624_95) | -
NADPHQR3: NADPH Quinone Reductase (Menaquinone-8) | H+ + Menaquinone 8 + NADPH -> Menaquinol 8 + NADP+ | cytosol | - | k141_1056_412 or k141_263_20 or (k141_2208_201 and k141_2208_32) | -
TSULDHpp2: Thiosulfate Dehydrogenase Demethylmenaquinol 8  periplasm | 2-Demethylmenaquinol 8 [cytosol] + 2 H+ [periplasm] + Thiosulfate [periplasm] -> 2-Demethylmenaquinone 8 [cytosol] + Hydrogen sulfide [periplasm] + 2 H+ [cytosol] + Sulfite [periplasm] | several | - | k141_1185_2 and k141_624_298 and k141_624_299 | -
G3PD7: Glycerol-3-phosphate dehydrogenase (demethylmenaquinone-8) | 2-Demethylmenaquinone 8 + Glycerol 3-phosphate -> 2-Demethylmenaquinol 8 + Dihydroxyacetone phosphate | cytosol | 1.1.99.5 | (k141_2146_6 and k141_2146_7) or (k141_2146_6 and k141_2146_7 and k141_2146_8) | -
DMSOR2pp: Dimethyl sulfoxide reductase (Demethylmenaquinol 8) (periplasm) | 2-Demethylmenaquinol 8 [cytosol] + Dimethyl sulfoxide [periplasm] -> 2-Demethylmenaquinone 8 [cytosol] + Dimethyl sulfide [periplasm] + H2O [periplasm] | several | - | k141_624_95 or k141_932_30 or (k141_624_94 and k141_624_95) or (k141_2389_1 and k141_932_29 and k141_932_30) or (k141_932_29 and k141_932_30 and k141_932_31) | -
HYD3pp: Hydrogenase (Demethylmenaquinone-8: 2 protons) (periplasm) | 2-Demethylmenaquinone 8 [cytosol] + Hydrogen [cytosol] + 2 H+ [cytosol] -> 2-Demethylmenaquinol 8 [cytosol] + 2 H+ [periplasm] | several | 1.18.99.1 | (k141_1056_386 and k141_1056_389) or (k141_263_43 and k141_263_44) or (k141_263_42 and k141_263_43 and k141_263_44) or (k141_1056_386 and k141_1056_387 and k141_1056_388 and k141_1056_389) | -
TETDHpp2: Tetrathionate Dehydrogenase Demethylmenaquinol 8 periplasm | 2-Demethylmenaquinol 8 [cytosol] + Tetrathionate [periplasm] -> 2-Demethylmenaquinone 8 [cytosol] + 2 H+ [periplasm] + 2 Thiosulfate [periplasm] | several | - | k141_2230_4 and k141_244_67 | -
NADH18pp: NADH dehydrogenase (demethylmenaquinone-8 & 3 protons) (periplasm) | 2-Demethylmenaquinone 8 [cytosol] + 4 H+ [cytosol] + NADH [cytosol] -> 2-Demethylmenaquinol 8 [cytosol] + 3 H+ [periplasm] + NAD+ [cytosol] | several | 1.6.5.3 | (k141_2208_26 and k141_2208_27 and k141_2208_28 and k141_2208_29 and k141_2208_30 and k141_2208_31 and k141_2208_33 and k141_2208_34 and k141_2208_35 and k141_2208_36 and k141_2208_37) or (k141_2208_25 and k141_2208_26 and k141_2208_27 and k141_2208_28 and k141_2208_29 and k141_2208_30 and k141_2208_31 and k141_2208_32 and k141_2208_33 and k141_2208_34 and k141_2208_35 and k141_2208_36 and k141_2208_37) | -
TMAOR2pp: Trimethylamine N-oxide reductase (demethylmenaquinol 8) (periplasm) | 2-Demethylmenaquinol 8 [cytosol] + H+ [periplasm] + Trimethylamine N-oxide [periplasm] -> 2-Demethylmenaquinone 8 [cytosol] + H2O [periplasm] + Trimethylamine [periplasm] | several | - | k141_624_95 or (k141_263_27 and k141_263_28) or (k141_624_94 and k141_624_95) | -
NADH9: NADH dehydrogenase (demethylmenaquinone-8 & 0 protons) | 2-Demethylmenaquinone 8 + H+ + NADH -> 2-Demethylmenaquinol 8 + NAD+ | cytosol | - | k141_148_42 or k141_1589_83 or k141_1825_225 or k141_263_20 or (k141_1056_62 and k141_2208_25 and k141_2208_26 and k141_2208_27 and k141_2208_28 and k141_2208_29 and k141_2208_32 and k141_2208_33 and k141_2208_35 and k141_2208_36 and k141_578_2) or (k141_2208_25 and k141_2208_26 and k141_2208_27 and k141_2208_28 and k141_2208_29 and k141_2208_30 and k141_2208_31 and k141_2208_32 and k141_2208_33 and k141_2208_34 and k141_2208_35 and k141_2208_36 and k141_2208_37) or (k141_1589_83 and k141_2208_25 and k141_2208_26 and k141_2208_27 and k141_2208_28 and k141_2208_29 and k141_2208_30 and k141_2208_31 and k141_2208_32 and k141_2208_33 and k141_2208_34 and k141_2208_35 and k141_2208_36 and k141_2208_37) | -
NADPHQR4: NADPH Quinone Reductase (2-Demethylmenaquinone-8) | 2-Demethylmenaquinone 8 + H+ + NADPH -> 2-Demethylmenaquinol 8 + NADP+ | cytosol | - | k141_1056_412 | -
TSULDHpp3: Thiosulfate Dehydrogenase ubiquinone 8  periplasm | 2 H+ [periplasm] + Ubiquinol-8 [cytosol] + Thiosulfate [periplasm] -> Hydrogen sulfide [periplasm] + 2 H+ [cytosol] + Ubiquinone-8 [cytosol] + Sulfite [periplasm] | several | - | k141_1185_2 and k141_624_298 and k141_624_299 | -
THD2: NAD(P) transhydrogenase | 2 H+ [extracellular space] + NADH [cytosol] + NADP+ [cytosol] -> 2 H+ [cytosol] + NAD+ [cytosol] + NADPH [cytosol] | several | 1.6.1.1 | k141_229_96 | -
THD2pp: NAD(P) transhydrogenase (periplasm) | 2 H+ [periplasm] + NADH [cytosol] + NADP+ [cytosol] -> 2 H+ [cytosol] + NAD+ [cytosol] + NADPH [cytosol] | several | 1.6.1.1 | k141_229_96 or (k141_624_366 and k141_624_367) | -
TRDR: Thioredoxin reductase (NADPH) | H+ + NADPH + Oxidized thioredoxin -> NADP+ + Reduced thioredoxin | cytosol | 1.6.4.5, 1.8.1.9 | k141_1271_32 or k141_1592_27 or k141_1782_6 or k141_2386_47 or k141_343_18 or k141_774_3 or k141_932_23 or (k141_1271_32 and k141_343_18) or (k141_1782_6 and k141_932_23) or (k141_343_18 and k141_774_3) or (k141_343_18 and k141_932_23) | -
TTONR2pp: Trithionate Reductase | Ubiquinol-8 [cytosol] + Trithionate [extracellular space] -> 4 H+ [cytosol] + Ubiquinone-8 [cytosol] + Sulfite [extracellular space] + Thiosulfate [extracellular space] | several | - | k141_2230_4 and k141_244_67 | -
CRNCBCT: Crotonobetainyl-CoA: carnitine CoA transferase | L-Carnitine + Crotonobetainyl-CoA <-> L-Carnitinyl-CoA + Crotonobetaine | cytosol | 2.8.3.21 | k141_1825_217 | -
CRNCDH: Carnityl-CoA dehydratse | L-Carnitinyl-CoA <-> Crotonobetainyl-CoA + H2O | cytosol | 4.2.1.149 | k141_1825_215 | -

Genes: k141_148_18, k141_148_19, k141_148_20, k141_148_21, k141_148_22, k141_148_23, k141_148_24, k141_148_25, k141_148_17, k141_1825_12, k141_1825_217, k141_1825_215, k141_1655_2, k141_2386_115, k141_1592_140, k141_932_22, k141_1592_139, k141_2386_114, k141_2386_116, k141_2386_117, k141_2386_118, k141_1848_1, k141_1950_2, k141_263_37, k141_263_38, k141_932_21, k141_1592_141, k141_1655_1, k141_624_95, k141_932_30, k141_624_94, k141_2389_1, k141_932_29, k141_932_31, k141_624_379, k141_624_381, k141_624_382, k141_229_25, k141_229_26, k141_1276_20, k141_1276_21, k141_1276_22, k141_229_27, k141_1271_113, k141_2146_6, k141_2146_7, k141_2146_8, k141_1825_299, k141_373_50, k141_1056_386, k141_1056_389, k141_263_43, k141_263_44, k141_263_42, k141_1056_387, k141_1056_388, k141_1056_62, k141_1056_63, k141_1056_64, k141_1056_65, k141_1056_66, k141_1056_67, k141_2208_221, k141_2146_117, k141_1056_362, k141_1056_363, k141_1056_364, k141_713_80, k141_2028_43, k141_2028_44, k141_2028_45, k141_148_42, k141_1589_83, k141_1825_225, k141_263_20, k141_2208_25, k141_2208_26, k141_2208_27, k141_2208_28, k141_2208_29, k141_2208_32, k141_2208_33, k141_2208_35, k141_2208_36, k141_578_2, k141_2208_30, k141_2208_31, k141_2208_34, k141_2208_37, k141_1056_412, k141_244_45, k141_2208_201, k141_229_96, k141_624_366, k141_624_367, k141_360_62, k141_1276_29, k141_1276_30, k141_1276_32, k141_1276_31, k141_360_63, k141_360_64, k141_360_65, k141_1271_168, k141_1271_167, k141_373_12, k141_2208_235, k141_1056_413, k141_1825_221, k141_1592_119, k141_1592_120, k141_1592_121, k141_711_2, k141_1592_122, k141_2230_4, k141_244_67, k141_263_27, k141_263_28, k141_1271_32, k141_1592_27, k141_1782_6, k141_2386_47, k141_343_18, k141_774_3, k141_932_23, k141_1185_2, k141_624_298, k141_624_299